One subsystem of AGORA2 Kluyvera cryocrescens L2, a genome-scale metabolic model of Kluyvera cryocrescens L2, version 2.01: 10 reactions and 10 genes.
Reactions are grouped by the subsystem they have in other AGORA2 strains.

1. Acetyl Coenzyme A C-Acetyltransferase, EC 2.3.1.9
   2 Acetyl-CoA ⇌ Acetoacetyl-CoA + Coenzyme A  (cytoplasm)
   Genes: KP80_RS12485 or KP80_RS21660 or KP80_RS02660 or KP80_RS02660 or KP80_RS21660 or KP80_RS12485 or KP80_RS09060 or KP80_RS09405
   Rhea 21039; KEGG R00238; MetaNetX MNXR95194

2. anthranilate synthase, EC 4.1.3.27
   chorismate + L-glutamine → anthranilate + L-glutamate + proton + Pyruvate  (cytoplasm)
   Genes: KP80_RS00790 and KP80_RS00785
   MetaNetX MNXR32743

3. anthranilate phosphoribosyltransferase, EC 2.4.2.18
   anthranilate + 5-Phospho-alpha-D-ribose 1-diphosphate → Diphosphate + N-(5-Phospho-D-ribosyl)anthranilate  (cytoplasm)
   Genes: KP80_RS00790
   MetaNetX MNXR68365

4. phosphoribosylanthranilate isomerase, EC 5.3.1.24
   N-(5-Phospho-D-ribosyl)anthranilate ⇌ 1-(2-Carboxyphenylamino)-1-deoxy-D-ribulose 5-phosphate  (cytoplasm)
   Genes: KP80_RS00795
   MetaNetX MNXR4422

5. indole-3-glycerol-phosphate synthase, EC 4.1.1.48
   1-(2-Carboxyphenylamino)-1-deoxy-D-ribulose 5-phosphate + proton → C-(3-Indolyl)-glycerol 3-phosphate + Carbon dioxide + Water  (cytoplasm)
   Genes: KP80_RS00795
   MetaNetX MNXR3091

6. tryptophan synthase (indoleglycerol phosphate), EC 4.2.1.20
   C-(3-Indolyl)-glycerol 3-phosphate + L-serine → Glyceraldehyde 3-phosphate + Water + L-tryptophan  (cytoplasm)
   Genes: KP80_RS00805 and KP80_RS00800
   MetaNetX MNXR7565

7. (1S,2R)-1-C-(indol-3-yl)glycerol 3-phosphate, EC 4.2.1.20
   C-(3-Indolyl)-glycerol 3-phosphate ⇌ Glyceraldehyde 3-phosphate + Indole  (cytoplasm)
   Genes: KP80_RS00805 and KP80_RS00800
   MetaNetX MNXR9546

8. Tryptophanase (L-tryptophan), EC 4.1.99.1
   Water + L-tryptophan ⇌ Indole + Ammonium + Pyruvate  (cytoplasm)
   MetaNetX MNXR84349

9. tryptophan synthase (indole), EC 4.2.1.122, 4.2.1.20
   Indole + L-serine → Water + L-tryptophan  (cytoplasm)
   Genes: KP80_RS00800 and KP80_RS00805

10. anthranilate synthase 2, EC 4.1.3.27
   chorismate + Ammonium → anthranilate + Water + proton + Pyruvate  (cytoplasm)
   Genes: KP80_RS00785 and KP80_RS00790
   MetaNetX MNXR81688

Subsystem: Tryptophan metabolism